Organism: Mus musculus
Category: Metabolic

Description:
A triglyceride (TG, triacylglycerol, TAG, or triacylglyceride) is an ester derived from glycerol and three fatty acids. Triglycerides are the main constituents of body fat in humans and other animals, as well as vegetable fat. They are also present in the blood to enable the bidirectional transference of adipose fat and blood glucose from the liver, and are a major component of human skin oils (Wikipedia). De novo biosynthesis of triglycerides is also known as the phosphatidic acid pathway, and it is mainly associated with the liver and adipose tissue. All membrane-localized enzymes are coloured dark green in the image. First, dihydroxyacetone phosphate (or glycerone phosphate) from glycolysis is used by the cytosolic enzyme glycerol-3-phosphate dehydrogenase [NAD(+)] to synthesize sn-glycerol 3-phosphate. Second, the mitochondrial outer membrane enzyme glycerol-3-phosphate acyltransferase esterifies an acyl-group to the sn-1 position of sn-glycerol 3-phosphate to form 1-acyl-sn-glycerol 3-phosphate (lysophosphatidic acid or LPA). The next three steps are localized to the endoplasmic reticulum membrane. The enzyme 1-acyl-sn-glycerol-3-phosphate acyltransferase converts LPA into phosphatidic acid (1,2-diacyl-sn-glycerol 3-phosphate) by esterifying an acyl-group to the sn-2 position of the glycerol backbone. Next, magnesium-dependent phosphatidate phosphatase catalyzes the conversion of phosphatidic acid into diacylglycerol. Last, the enzyme diacylglycerol O-acyltransferase synthesizes triacylglycerol from diacylglycerol and a fatty acyl-CoA.

Proteins:
Diacylglycerol O-acyltransferase 1 (Dgat1, Q9Z2A7); Glycerol-3-phosphate acyltransferase 1, mitochondrial (Gpam, Q61586); Phosphatidate phosphatase LPIN1 (Lpin1, Q91ZP3); 1-acyl-sn-glycerol-3-phosphate acyltransferase beta (Agpat2, Q8K3K7); Glycerol-3-phosphate dehydrogenase [NAD(+)], cytoplasmic (Gpd1, P13707)

Metabolites:
Coenzyme A; DG(16:1(9Z)/16:1(9Z)/0:0); Dihydroxyacetone phosphate; Eicosadienoyl-CoA; Glycerol 3-phosphate; Hydrogen Ion; LPA(16:1(9Z)/0:0); NAD; NADH; PA(16:1(9Z)/16:1(9Z)); Palmitoleyl-CoA; Phosphate; TG(16:1(9Z)/16:1(9Z)/20:2(11Z,14Z)); Water

Reactions and transport:
1. NADH + Dihydroxyacetone phosphate + Hydrogen Ion => NAD + Glycerol 3-phosphate; catalysed by Glycerol-3-phosphate dehydrogenase [NAD(+)], cytoplasmic (Gpd1)
2. Palmitoleyl-CoA + Glycerol 3-phosphate => Coenzyme A + LPA(16:1(9Z)/0:0); catalysed by Glycerol-3-phosphate acyltransferase 1, mitochondrial (Gpam)
3. Transport: LPA(16:1(9Z)/0:0) [Mitochondrial Outer Membrane] => LPA(16:1(9Z)/0:0) [Endoplasmic Reticulum Membrane]
4. LPA(16:1(9Z)/0:0) + Palmitoleyl-CoA => Coenzyme A + PA(16:1(9Z)/16:1(9Z)); catalysed by 1-acyl-sn-glycerol-3-phosphate acyltransferase beta (Agpat2)
5. Water + PA(16:1(9Z)/16:1(9Z)) => DG(16:1(9Z)/16:1(9Z)/0:0) + Phosphate; catalysed by Phosphatidate phosphatase LPIN1 (Lpin1)
6. DG(16:1(9Z)/16:1(9Z)/0:0) + Eicosadienoyl-CoA => Coenzyme A + TG(16:1(9Z)/16:1(9Z)/20:2(11Z,14Z)); catalysed by Diacylglycerol O-acyltransferase 1 (Dgat1)

Linked pathways:
Glycolysis via Dihydroxyacetone phosphate

Pathway: De Novo Triacylglycerol Biosynthesis TG(16:1(9Z)/16:1(9Z)/20:2(11Z,14Z)) (SMP0065482, PW066492)